One subsystem of iMM904SL (BioSystemsUM/MEWpy), a genome-scale metabolic model of Saccharomyces cerevisiae S288C: 4 reactions and 2 genes.
The model file names no subsystems; reactions are grouped by the subsystem or pathway that their identifiers have in BiGG, VMH, KEGG or MetaCyc, so a group may be only a fragment of its pathway.

reaction | equation | compartment | EC | gene rule | PMID
Protoporphyrinogen IX mitochondrial transport | Protoporphyrinogen IX [cytoplasm] ⇌ Protoporphyrinogen IX [mitochondrion] | several | - | - | -
Protoporphyrinogen oxidase  mitochondrial | 3 O2 + 2 Protoporphyrinogen IX → 6 H2O + 2 Protoporphyrin | mitochondrion | 1.3.3.4 | HEM14 [YER014W] | -
Ferrochelatase  mitochondrial | Protoporphyrin + Fe2 → 2 H + Protoheme | mitochondrion | 4.99.1.1 | HEM15 [YOR176W] | -
5 Aminolevulinate mitochondrial transport | 5 Amino 4 oxopentanoate [cytoplasm] ⇌ 5 Amino 4 oxopentanoate [mitochondrion] | several | - | - | -

Subsystem: Heme Biosynthesis